Pathway: Exopolysaccharide biosynthesis - Mesorhizobium sp. PAMC28654
KEGG pathway mesi00543
Organism: Mesorhizobium sp. PAMC28654 (Prokaryotes > Bacteria > Alphaproteobacteria > Mesorhizobium)
The steps and any description are KEGG's general ones. This genome's genes are matched to them by orthology.
Only part of this genome's gene assignments is listed here.
Class: Metabolism > Glycan biosynthesis and metabolism

Genes
* cysE (LGH82_06725): serine O-acetyltransferase [K00640; EC 2.3.1.30]
* LGH82_15590: glycosyltransferase [K16556; EC 2.4.-.-]
